One subsystem of AGORA2 Enterococcus faecalis T7, a genome-scale metabolic model of Enterococcus faecalis T7, version 2.01: 4 reactions and 5 genes.

- Dimethylallyl diphosphate + Isopentenyl diphosphate → Geranyl diphosphate + Diphosphate in the cytosol. Dimethylallyltranstransferase (EC 2.5.1.1), encoded by unknown genes and WUE_RS10635 and unknown gene.
- Geranyl diphosphate + Isopentenyl diphosphate → Farnesyl diphosphate + Diphosphate in the cytosol. Geranyltranstransferase (EC 2.5.1.10), encoded by unknown genes and WUE_RS10635.
- Farnesyl diphosphate + Isopentenyl diphosphate → 2-trans,6-trans,10-trans-geranylgeranyl diphosphate(3-) + Diphosphate in the cytosol. Farnesyltranstransferase (EC 2.5.1.29), encoded by (WUE_RS07140 or WUE_RS15430) or WUE_RS07145.
- Farnesyl diphosphate + Isopentenyl diphosphate → Diphosphate + trans,trans,cis-Geranylgeranyl diphosphate in the cytosol. Farnesyltranstransferase (Trans, Trans, Cis-Geranylgeranyl Diphosphate-Generating) (EC 2.5.1.-), encoded by WUE_RS16700.

Genes: WUE_RS10635, WUE_RS07140, WUE_RS15430, WUE_RS07145, WUE_RS16700

Subsystem: Cholesterol metabolism